Terpenoid backbone biosynthesis in Eubacterium sp. CAG:180
Subsystem of 1262882.0 (lanl/friendlyNets), a genome-scale metabolic model of Eubacterium sp. CAG:180. It holds 13 reactions and 5 genes.
The model file names no subsystems; reactions are grouped by the subsystem or pathway that their identifiers have in BiGG, VMH, KEGG or MetaCyc, so a group may be only a fragment of its pathway.

1. 1-Deoxy-D-xylulose-5-phosphate isomeroreductase (rxn03958_c0), EC 1.1.1.267
   2-C-methyl-D-erythritol4-phosphate + NADP <=> 1-deoxy-D-xylulose5-phosphate + NADPH + H+  (cytosol)
   Genes: CCY91247.1

2. CTP: 2-C-Methyl-D-erythritol 4-phosphate cytidylyltransferase (rxn03907_c0), EC 2.7.7.60
   CTP + 2-C-methyl-D-erythritol4-phosphate => PPi + 4--cytidine5-diphospho-2-C-methyl-D-erythritol  (cytosol)
   Genes: CCY92621.1

3. ATP:4-(Cytidine 5'-diphospho)-2-C-methyl-D-erythritol 2-phosphotransferase (rxn03908_c0), EC 2.7.1.148
   4--cytidine5-diphospho-2-C-methyl-D-erythritol + ATP => ADP + H+ + 2-phospho-4--cytidine5-diphospho-2-C-methyl-D-erythritol  (cytosol)
   Genes: CCY91941.1

4. 2-Phospho-4-(cytidine 5'-diphospho)-2-C-methyl-D-erythritol CMP-lyase (cyclizing) (rxn03910_c0), EC 4.6.1.12
   2-phospho-4--cytidine5-diphospho-2-C-methyl-D-erythritol <=> 2-C-methyl-D-erythritol2-4-cyclodiphosphate + CMP  (cytosol)
   Genes: CCY92620.1

5. (E)-4-hydroxy-3-methylbut-2-en-1-yl-diphosphate:oxidized ferredoxinoxidoreductase (hydrating) (rxn14070_c0), EC 1.17.7.1
   2 H+ + 2-C-methyl-D-erythritol2-4-cyclodiphosphate + 2 Reducedferredoxin => H2O + 1-Hydroxy-2-methyl-2-butenyl 4-diphosphate + 2 Oxidizedferredoxin  (cytosol)

6. dimethyallyl diphosphate:NADP+ oxidoreductase (rxn04996_c0), EC 1.17.1.2
   NADPH + H+ + 1-Hydroxy-2-methyl-2-butenyl 4-diphosphate => DMAPP + H2O + NADP  (cytosol)

7. Dimethylallyl-diphosphate:isopentenyl-diphosphate (rxn01213_c0), EC 2.5.1.1
   Isopentenyldiphosphate + DMAPP => PPi + H+ + Geranyldiphosphate  (cytosol)

8. Geranyl-diphosphate:isopentenyl-diphosphate geranyltrans-transferase (rxn01466_c0), EC 2.5.1.10
   Geranyldiphosphate + Isopentenyldiphosphate => PPi + H+ + Farnesyldiphosphate  (cytosol)
   Genes: CCY91900.1

9. (2E,6E)-farnesyl-diphosphate:isopentenyl-diphosphate farnesyltranstransferase (adding 4 isopentenyl units) (rxn16108_c0), EC 2.5.1.30
   4 Isopentenyldiphosphate + Farnesyldiphosphate => 4 PPi + 4 H+ + all-trans-Heptaprenyl diphosphate  (cytosol)

10. isopentenyl-diphosphate:NAD(P)+ oxidoreductase (rxn04113_c0), EC 1.17.1.2
   NADPH + H+ + 1-Hydroxy-2-methyl-2-butenyl 4-diphosphate => H2O + NADP + Isopentenyldiphosphate  (cytosol)

11. (2E,6E)-farnesyl-diphosphate:isopentenyl-diphosphate cistransferase (adding 8 isopentenyl units) (rxn04308_c0), EC 2.5.1.31
   7 Isopentenyldiphosphate + trans,trans,cis-Geranylgeranyl diphosphate => 7 PPi + 7 H+ + Bactoprenyl diphosphate  (cytosol)

12. S-Adenosyl-L-methionine:protein-C-terminal-S-farnesyl-L-cysteine O-methyltransferase (rxn06710_c0), EC 2.1.1.100
   Protein C-terminal S-farnesyl-L-cysteine methyl ester + S-Adenosyl-homocysteine => Protein C-terminal S-farnesyl-L-cysteine + S-Adenosyl-L-methionine  (cytosol)

13. prenylcycteine methylesterase (rxn16687_c0), EC 3.1.1.-
   H+ + Methanol + Protein C-terminal S-farnesyl-L-cysteine => H2O + Protein C-terminal S-farnesyl-L-cysteine methyl ester  (cytosol)

Genes: CCY91247.1, CCY92620.1, CCY91941.1, CCY92621.1, CCY91900.1